# Phosphatidylethanolamine Biosynthesis PE(16:0/20:1(11Z)) (SMP0082327, PW083345)

Organism: Bos taurus
Category: Metabolite Pathway / Metabolic
Propagated by homology from SMP0015156

## Description
Phosphatidylethanolamines (PE) are a class of phospholipids that incorporate a phosphoric acid headgroup into a diacylglycerol backbone. They are the second most abundant phospholipid in eukaryotic cell membranes, and contrary to phosphatidylcholine, it is concentrated with phosphatidylserine in the cell membrane's inner leaflet. In the visualization, all enzymes that are dark green in colour are membrane-localized. The first pathway synthesizes phosphatidylethanolamine from ethanolamine via the Kennedy pathway. First, the cytosol-localized enzyme choline/ethanolamine kinase catalyzes the conversion of choline into phosphocholine. Second, choline-phosphate cytidylyltransferase, localized to the endoplasmic reticulum membrane, catalyzes the conversion of phosphocholine to CDP-choline. Last, choline/ethanolaminephosphotransferase catalyzes phosphatidylcholine biosynthesis from CDP-choline. It requires either magnesium or manganese ions as cofactors. Phosphatidylethanolamine is also synthesized from phosphatidylserine at the mitochondrial inner membrane by phosphatidylserine decarboxylase. Phosphatidylserine, itself, is synthesized using a base-exchange reaction with phosphatidylcholine. This reaction is catalyzed by phosphatidylserine synthase which is located in the endoplasmic reticulum membrane.

## Reactions
1. PC(16:0/20:1(11Z)) + L-Serine => Choline + PS(16:0/20:1(11Z)); enzyme: Phosphatidylserine synthase 1 (PTDSS1); EC 2.7.8.-
2. Transport: PS(16:0/20:1(11Z)) [Endoplasmic Reticulum Membrane] => PS(16:0/20:1(11Z)) [Mitochondrial Inner Membrane]
3. PS(16:0/20:1(11Z)) => PE(16:0/20:1(11Z)) + Carbon dioxide; enzyme: Phosphatidylserine decarboxylase proenzyme, mitochondrial (PISD)
4. Transport: PE(16:0/20:1(11Z)) [Endoplasmic Reticulum Membrane] => PE(16:0/20:1(11Z)) [Mitochondrial Inner Membrane]
5. Ethanolamine + Adenosine triphosphate => Adenosine diphosphate + Hydrogen Ion + O-Phosphoethanolamine; enzyme: Choline kinase alpha (CHKA); EC 2.7.1.82
6. Cytidine triphosphate + O-Phosphoethanolamine => CDP-Ethanolamine + Pyrophosphate; enzyme: Ethanolamine-phosphate cytidylyltransferase (PCYT2); EC 2.7.7.14
7. DG(16:0/20:1(11Z)/0:0) + CDP-Ethanolamine => Cytidine monophosphate + PE(16:0/20:1(11Z)); enzyme: Ethanolaminephosphotransferase 1 (SELENOI)

## Linked pathways
Phosphatidylcholine Biosynthesis via PC(16:0/20:1(11Z))

## Proteins
Phosphatidylserine decarboxylase proenzyme, mitochondrial (PISD, Q58DH2); Ethanolamine-phosphate cytidylyltransferase (PCYT2, Q5EA75); Choline kinase alpha (CHKA, F1MI39); Phosphatidylserine synthase 1 (PTDSS1, Q2KHY9); Ethanolaminephosphotransferase 1 (SELENOI, Q17QM4)

## Metabolites
Adenosine diphosphate; Adenosine triphosphate; CDP-Ethanolamine; Carbon dioxide; Choline; Cytidine monophosphate; Cytidine triphosphate; DG(16:0/20:1(11Z)/0:0); Ethanolamine; Hydrogen Ion; L-Serine; O-Phosphoethanolamine; PC(16:0/20:1(11Z)); PE(16:0/20:1(11Z)); PS(16:0/20:1(11Z)); Pyrophosphate

## References
PMID 19393038, PMID 16305752, PMID 6859873